Path2Models BMID000000142449: Taurine and hypotaurine metabolism
Organism: Staphylococcus aureus subsp. aureus HO 5096 0412
5 reactions and 8 genes.
The model assigns no subsystems; reactions are grouped by the KEGG pathway of their KEGG reaction, so a group may be only a fragment of its pathway. Arrows are two-way because the pipeline did not curate directions.

reaction | equation | compartment | EC | gene rule | PMID
L-Alanine:NAD+ oxidoreductase (deaminating) | H2O + L-alanine zwitterion + NAD(+) <=> H(+) + NADH(2-) + NH4(+) + pyruvate | intracellular | 1.4.1.1 | SAEMRSA15_13010 or SAEMRSA15_16180 | -
L-glutamate:NAD+ oxidoreductase (deaminating) | H2O + NAD(+) + L-glutamate <=> H(+) + NADH(2-) + NH4(+) + 2-oxoglutarate | intracellular | 1.4.1.2, 1.4.1.3, 1.4.1.4 | SAEMRSA15_07880 or SAEMRSA15_03970 or SAEMRSA15_03980 | -
acetyl-CoA:phosphate acetyltransferase | CoA + acetyl phosphate(2-) <=> acetyl-CoA(4-) + phosphate | intracellular | 2.3.1.8 | SAEMRSA15_05160 | -
(5-L-glutamyl)-peptide:taurine 5-glutamyltransferase | taurine + (5-L-Glutamyl)-peptide <=> a peptide + 5-Glutamyl-taurine | intracellular | 2.3.2.2 | SAEMRSA15_01680 | -
ATP:acetate phosphotransferase | acetyl phosphate(2-) + ADP <=> acetate + ATP | intracellular | 2.7.2.1, 2.7.2.15 | SAEMRSA15_16200 | -

Genes: SAEMRSA15_13010, SAEMRSA15_16180, SAEMRSA15_07880, SAEMRSA15_03970, SAEMRSA15_03980, SAEMRSA15_05160, SAEMRSA15_01680, SAEMRSA15_16200